One subsystem of Gut microbiome atlas model msp_0970, a genome-scale metabolic model of Collinsella bouchesdurhonensis (metagenomic species pangenome msp_0970): 15 reactions.
The model file names no subsystems; reactions are grouped by the subsystem or pathway that their identifiers have in BiGG, VMH, KEGG or MetaCyc, so a group may be only a fragment of its pathway.

reaction | equation | compartment | EC | gene rule | PMID
5,6,7,8-Tetrahydrofolate:NAD+ oxidoreductase | NADH + H+ + Dihydrofolate => NAD + Tetrahydrofolate | cytosol | 1.5.1.3 | - | -
Formate:tetrahydrofolate ligase (ADP-forming) | ATP + Formate + Tetrahydrofolate => ADP + Phosphate + 10-Formyltetrahydrofolate | cytosol | 3.5.4.9, 6.3.4.3 | - | -
5,10-Methenyltetrahydrofolate 5-hydrolase(decyclizing) | H2O + 5-10-Methenyltetrahydrofolate <=> H+ + 10-Formyltetrahydrofolate | cytosol | 3.5.4.9, 6.3.4.3 | - | -
10-Formyltetrahydrofolate:L-methionyl-tRNA N-formyltransferase | 10-Formyltetrahydrofolate + L-Methionyl-tRNA => H+ + Tetrahydrofolate + N-Formylmethionyl-tRNA | cytosol | 2.1.2.9 | - | -
dihydrofolate reductase | 2 NADP + Tetrahydrofolate => 2 NADPH + 2 H+ + Folate | cytosol | 1.5.1.3 | - | -
5,6,7,8-Tetrahydrofolate:NAD+ oxidoreductase | 2 NAD + Tetrahydrofolate <=> 2 NADH + 2 H+ + Folate | cytosol | 1.5.1.3 | - | -
5,6,7,8-Tetrahydrofolate:NADP+ oxidoreductase | NADPH + H+ + Dihydrofolate => NADP + Tetrahydrofolate | cytosol | 1.5.1.3 | - | -
5,10-methylenetetrahydrofolate:NADP+ oxidoreductase | NADP + 5-10-Methylenetetrahydrofolate <=> NADPH + 5-10-Methenyltetrahydrofolate | cytosol | 1.5.1.5 | - | -
rxn03005 | H2O + 5-10-Methenyltetrahydrofolate + GAR => 2 H+ + Tetrahydrofolate + N-Formyl-GAR | cytosol | 2.1.2.2 | - | -
5-methyltetrahydrofolate:NADP+ oxidoreductase | NADPH + H+ + 5-10-Methylenetetrahydrofolate => NADP + 5-Methyltetrahydrofolate | cytosol | 1.5.1.20, 1.7.99.5 | - | -
Dihydrofolate:NAD+ oxidoreductase | NAD + Dihydrofolate => NADH + H+ + Folate | cytosol | 1.5.1.3 | - | -
Dihydrofolate:NADP+ oxidoreductase | NADP + Dihydrofolate => NADPH + H+ + Folate | cytosol | 1.5.1.3 | - | -
5-Formiminotetrahydrofolate ammonia-lyase (cyclizing) | 2 H+ + 5-Formiminotetrahydrofolate => NH3 + 5-10-Methenyltetrahydrofolate | cytosol | 4.3.1.4 | - | -
5-Formyltetrahydrofolate:L-glutamate N-formiminotransferase | L-Glutamate + 5-Formyltetrahydrofolate => H+ + Tetrahydrofolate + N-Formyl-L-glutamate | cytosol | 2.1.2.5 | - | -
5-methyltetrahydrofolate:NAD+ oxidoreductase | NADH + H+ + 5-10-Methylenetetrahydrofolate => NAD + 5-Methyltetrahydrofolate | cytosol | 1.5.1.20 | - | -

Subsystem: One carbon pool by folate